28449.59 (emmamglass/PATHGENN): Valine, leucine and isoleucine biosynthesis
Organism: Neisseria subflava
17 reactions and 13 genes.
The model file names no subsystems; reactions are grouped by the subsystem or pathway that their identifiers have in BiGG, VMH, KEGG or MetaCyc, so a group may be only a fragment of its pathway.
The model names genes by KEGG entries, such as nfv:FAH67_00530. These are probably homologs, not this organism's own genes.

1. (S)-2-acetolactate pyruvate-lyase (carboxylating), EC 2.2.1.6, 4.1.3.18
   2 Pyruvate + H+ => CO2 + (2S)-2-hydroxy-2-methyl-3-oxobutanoate  (cytosol)
   Genes: nfv:FAH67_00530 or rub:GBA63_11955 or nla:NLA_7060

2. (R)-2,3-Dihydroxy-3-methylbutanoate:NADP+ oxidoreductase (isomerizing), EC 1.1.1.86
   NADPH + H+ + (2S)-2-hydroxy-2-methyl-3-oxobutanoate <=> NADP + (2R)-2,3-dihydroxy-3-methylbutanoate  (cytosol)
   Genes: nfv:FAH67_00520

3. (R)-2,3-Dihydroxy-3-methylbutanoate hydro-lyase, EC 4.2.1.9
   (2R)-2,3-dihydroxy-3-methylbutanoate => 3-Methyl-2-oxobutanoate + H2O  (cytosol)
   Genes: nsf:FAH66_03250

4. 2-Isopropylmalate Synthase, EC 2.3.3.13, 4.1.3.12
   H2O + Acetyl-CoA + 3-Methyl-2-oxobutanoate => 2-Isopropylmalate + CoA + H+  (cytosol)
   Genes: nfv:FAH67_03575

5. Isopropylmalate Isomerase, EC 4.2.1.33
   2-Isopropylmalate <=> 2-Isopropylmaleate + H2O  (cytosol)
   Genes: nsf:FAH66_03865 or ncz:NCTC10294_00667

6. Isopropylmalate Isomerase, EC 4.2.1.33
   3-Isopropylmalate <=> H2O + 2-Isopropylmaleate  (cytosol)
   Genes: nsf:FAH66_03865 or ncz:NCTC10294_00667

7. Valine--Pyruvate Aminotransferase, EC 2.6.1.66
   Pyruvate + L-Valine <=> L-Alanine + 3-Methyl-2-oxobutanoate  (cytosol)
   Genes: lhk:LHK_02491 or nfv:FAH67_05190 or nsi:A6J88_00300 or nsf:FAH66_10175

8. (S)-2-Acetolactate methylmutase, EC 1.1.1.86, 5.4.99.3
   (2S)-2-hydroxy-2-methyl-3-oxobutanoate <=> 2-Oxo-3-hydroxyisovalerate  (cytosol)
   Genes: nfv:FAH67_00520

9. (R)-2,3-Dihydroxy-3-methylbutanoate:NADP+ oxidoreductase, EC 1.1.1.86
   NADP + 2,3-Dihydroxy-isovalerate <=> NADPH + H+ + 2-Oxo-3-hydroxyisovalerate  (cytosol)
   Genes: nfv:FAH67_00520

10. Dihydroxy-Acid Dehydratase, EC 4.2.1.9
   2,3-Dihydroxy-3-methylvalerate => 3MOP + H2O  (cytosol)
   Genes: nsf:FAH66_03250

11. (2R,3S)-3-isopropylmalate:NAD+ oxidoreductase, EC 1.1.1.85
   3-Isopropylmalate + NAD <=> 2-isopropyl-3-oxosuccinate + NADH + H+  (cytosol)
   Genes: nla:NLA_10860

12. (R)-2,3-Dihydroxy-3-methylpentanoate:NADP+ oxidoreductase, EC 1.1.1.86
   NADP + 2,3-Dihydroxy-3-methylvalerate <=> NADPH + H+ + (R)-3-Hydroxy-3-methyl-2-oxopentanoate  (cytosol)
   Genes: nfv:FAH67_00520

13. (S)-2-Aceto-2-hydroxybutanoate:NADP+ oxidoreductase (isomerizing), EC 1.1.1.86, 5.4.99.3
   2-Aceto-2-hydroxybutanoate <=> (R)-3-Hydroxy-3-methyl-2-oxopentanoate  (cytosol)
   Genes: nfv:FAH67_00520

14. (R)-2-Methylmalate Hydro-Lyase, EC 4.2.1.35
   D-Citramalate <=> H2O + Citraconate  (cytosol)
   Genes: nsf:FAH66_03865 or ncz:NCTC10294_00667

15. 2-methylmaleate hydratase
   Citraconate + H2O <=> D-erythro-3-Methylmalate  (cytosol)
   Genes: nsf:FAH66_03865 or ncz:NCTC10294_00667

16. (2R,3S)-3-methylmalate:NAD+ oxidoreductase, EC 1.1.1.85
   D-erythro-3-Methylmalate + NAD => NADH + CO2 + 2-Oxobutyrate  (cytosol)
   Genes: nla:NLA_10860

17. Acetolactate Synthase, EC 2.2.1.6
   Pyruvate + H+ + 2-Oxobutyrate <=> CO2 + 2-Aceto-2-hydroxybutanoate  (cytosol)
   Genes: nfv:FAH67_00530 or rub:GBA63_11955 or nla:NLA_7060